Arginine and proline metabolism in Escherichia coli KTE58
Subsystem of AGORA2 Escherichia coli KTE58, a genome-scale metabolic model of Escherichia coli KTE58, version 2.01. It holds 47 reactions and 78 genes.

1. 1-Pyrroline-4-hydroxy-2-carboxylate aminohydrolase (decyclizing), EC 3.5.4.22
   1-Pyrroline-4-hydroxy-2-carboxylate + H2O + H+ ⇌ 2,5-Dioxopentanoate + Ammonium  (cytosol)
   Genes: A1SO_RS19085

2. 5-deoxyadenosine nuclosidase
   5-Deoxyadenosine + H2O → 5-deoxyribose + Adenine  (cytosol)

3. Trans-aconitate methyltransferase, EC 2.1.1.144
   trans-Aconitate + S-Adenosyl-L-methionine → E-3-carboxy-2-pentenedioate 6-methyl ester + S-Adenosyl-L-homocysteine  (cytosol)
   Genes: A1SO_RS13795 or WP_001286588.1

4. S-Adenosyl-L-methionine:[myelin-basic-protein]-arginine N-omega methyltransferase
   S-Adenosyl-L-methionine + [Myeline basic protein] L-arginine ⇌ S-Adenosyl-L-homocysteine + H+ + [Myeline basic protein] N(omega)-methyl-L-arginine  (cytosol)
   Genes: WP_000096034.1

5. acetylornithine transaminase, EC 2.6.1.11
   N(2)-acetyl-L-ornithine + 2-Oxoglutarate ⇌ 2-acetamido-5-oxopentanoate + L-glutamate  (cytosol)
   Genes: 1182665.3.4997_7.peg

6. glutamate 5-kinase, EC 2.7.2.11
   ATP + L-glutamate → ADP + L-Glutamate 5-phosphate  (cytosol)
   Genes: 1182665.3.980.peg

7. Glutamate-5-semialdehyde dehydrogenase, reversible, EC 1.2.1.41
   L-Glutamate 5-phosphate + H+ + NADPH ⇌ L-Glutamate 5-semialdehyde + NADP+ + phosphate  (cytosol)
   Genes: A1SO_RS19685

8. ornithine transacetylase, EC 2.3.1.35
   N(2)-acetyl-L-ornithine + L-glutamate ⇌ N-acetyl-L-glutamate(2-) + Ornithine  (cytosol)
   Genes: 1182665.3.4996_17.peg

9. acetylglutamate kinase, EC 2.7.2.8
   N-acetyl-L-glutamate(2-) + ATP → N-acetyl-L-gamma-glutamyl phosphate(3-) + ADP  (cytosol)
   Genes: (A1SO_RS00805 or WP_001295507.1) or (A1SO_RS00805 or WP_001295507.1)

10. L-Arginine:glycine amidinotransferase
   4-Aminobutanoate + L-arginine ⇌ 4-Guanidinobutanoate + Ornithine  (cytosol)
   Genes: A1SO_RS09125 or A1SO_RS20950 or A1SO_RS17335 or A1SO_RS00865

11. 4-Guanidinobutanoate amidinohydrolase
   4-Guanidinobutanoate + H2O ⇌ 4-Aminobutanoate + Urea  (cytosol)
   Genes: A1SO_RS19365 or WP_000069181.1

12. Adenosylmethionine Decarboxylase, EC 4.1.1.50
   S-Adenosyl-L-methionine + H+ → S-Adenosylmethioninamine + CO2  (cytosol)
   Genes: A1SO_RS20395

13. allophanate hydrolase, EC 3.5.1.54
   Allophanate + H2O + 3 H+ → 2 CO2 + 2 Ammonium  (cytosol)
   Genes: A1SO_RS17850 and A1SO_RS17855

14. amidase, EC 3.5.1.4
   4-Guanidinobutanamide + H2O → 4-Guanidinobutanoate + Ammonium  (cytosol)
   Genes: A1SO_RS19795

15. amidase, EC 3.5.1.4
   H2O + 2-Phenylacetamide → Ammonium + phenylacetate  (cytosol)
   Genes: A1SO_RS19795

16. amidase, EC 3.5.1.4
   Acetamide + H2O → Acetate + Ammonium  (cytosol)
   Genes: A1SO_RS19795

17. amidase, EC 3.5.1.4
   Acrylamide + H2O → acrylate + Ammonium  (cytosol)
   Genes: A1SO_RS19795

18. Arginine deiminase, EC 3.5.3.6
   L-arginine + H2O → L-citrulline + Ammonium  (cytosol)
   Genes: (WP_001346533.1 or A1SO_RS21890) or (A1SO_RS21890 or WP_001346533.1)

19. arginine decarboxylase, EC 4.1.1.19
   L-arginine + H+ → agmatinium(2+) + CO2  (cytosol)
   Genes: A1SO_RS22890 or A1SO_RS06665 or (WP_001295380.1 or WP_000671170.1 or A1SO_RS22525 or WP_000978670.1)

20. agmatinase, EC 3.5.3.11
   agmatinium(2+) + H2O → Putrescine + Urea  (cytosol)
   Genes: A1SO_RS06675 or WP_000105562.1

21. Spermidine:putrescine 4-aminobutyltransferase
   Putrescine + Spermidine ⇌ trimethylenediaminium + Homospermidine  (cytosol)
   Genes: A1SO_RS00925 or WP_000197200.1

22. Putrescine:putrescine 4-aminobutyltransferase (ammonia-forming)
   2 Putrescine ⇌ Homospermidine + Ammonium  (cytosol)
   Genes: WP_000197200.1 or A1SO_RS00925

23. Putrescine Transaminase, EC 2.6.1.29
   2-Oxoglutarate + Putrescine → 4-Aminobutanal + L-glutamate  (cytosol)
   Genes: A1SO_RS05555 or WP_001297164.1

24. Arginine racemase
   L-arginine ⇌ D-arginine  (cytosol)
   Genes: A1SO_RS09590 or A1SO_RS01370

25. Arginine succinyltransferase, EC 2.3.1.109
   L-arginine + Succinyl-CoA → CoA + H+ + N2-Succinyl-L-arginine  (cytosol)
   Genes: A1SO_RS12840 or WP_000989442.1

26. Succinylarginine dihydrolase, EC 2.6.1.69
   2 H2O + 2 H+ + N2-Succinyl-L-arginine → CO2 + 2 Ammonium + N2-Succinyl-L-ornithine  (cytosol)
   Genes: (WP_000994978.1 or A1SO_RS12850) or (WP_001346533.1 or A1SO_RS21890)

27. Succinylornithine transaminase, EC 2.6.1.81
   2-Oxoglutarate + N2-Succinyl-L-ornithine → L-glutamate + N2-Succinyl-L-glutamate 5-semialdehyde  (cytosol)
   Genes: A1SO_RS12835

28. Succinylglutamic semialdehyde dehydrogenase, EC 1.2.1.71
   H2O + NAD+ + N2-Succinyl-L-glutamate 5-semialdehyde → 2 H+ + NADH + N2-Succinyl-L-glutamate  (cytosol)
   Genes: A1SO_RS12845

29. Succinylglutamate desuccinylase, EC 3.5.1.96
   H2O + N2-Succinyl-L-glutamate → L-glutamate + Succinate  (cytosol)
   Genes: (A1SO_RS12855 or WP_000368521.1) or (WP_000368521.1 or A1SO_RS12855)

30. Carbamate kinase, EC 2.7.2.2
   ATP + CO2 + Ammonium ⇌ ADP + Carbamoyl phosphate + 2 H+  (cytosol)
   Genes: WP_000037984.1 or A1SO_RS18555 or A1SO_RS01500 or WP_000855406.1 or A1SO_RS21895 or WP_000661611.1 or A1SO_RS19455 or WP_000240546.1 or WP_000428628.1

31. N-acetylornithine carbamoyltransferase, EC 2.1.3.9
   N(2)-acetyl-L-ornithine + Carbamoyl phosphate → N-Acetyl-L-citrulline + phosphate  (cytosol)
   Genes: WP_001088081.1 or WP_000098592.1 or WP_000087294.1 or A1SO_RS09120 or A1SO_RS06685 or A1SO_RS01525

32. Creatinine iminohydrolase
   creatinine + H2O + H+ ⇌ N-Methylhydantoin + Ammonium  (cytosol)
   Genes: A1SO_RS14615 or WP_001176294.1

33. L-Erythro-4-Hydroxyglutamate:2-Oxoglutarate Aminotransferase, EC 2.6.1.1
   2-Oxoglutarate + erythro-4-hydroxy-L-glutamate(1-) → 4-hydroxy-2-oxoglutarate(2-) + L-glutamate  (cytosol)
   Genes: WP_000462681.1 or A1SO_RS16715

34. 2-dehydro-3-deoxy-phosphogluconate aldolase, EC 4.1.2.14
   4-hydroxy-2-oxoglutarate(2-) ⇌ glyoxylate + Pyruvate  (cytosol)
   Genes: (A1SO_RS12365 and A1SO_RS12365) or A1SO_RS12365

35. gamma-glutamyl-gamma aminobutyric acid dehydrogenase, EC 1.2.1.-
   gamma-glutamyl-gamma-butyraldehyde + H2O + NADP+ ⇌ gamma-glutamyl-gamma aminobutyric acid + 2 H+ + NADPH  (cytosol)
   Genes: WP_000799949.1 or A1SO_RS03850 or WP_001289178.1

36. Gamma-glutamyl-gamma aminobutyric acid dehydrogenase, NAD, EC 1.2.1.-
   gamma-glutamyl-gamma-butyraldehyde + H2O + NAD+ ⇌ gamma-glutamyl-gamma aminobutyric acid + 2 H+ + NADH  (cytosol)
   Genes: WP_001289178.1 or WP_000799949.1 or A1SO_RS03850

37. methylthioadenosine nucleosidase, EC 3.2.2.16
   5-Methylthioadenosine + H2O → 5-Methylthio-D-ribose + Adenine  (cytosol)
   Genes: A1SO_RS20200 and A1SO_RS20200

38. 5-methylthioribose kinase, EC 2.7.1.100
   5-Methylthio-D-ribose + ATP → 5-Methylthio-5-deoxy-D-ribose 1-phosphate + ADP + H+  (cytosol)
   Genes: A1SO_RS21520 or WP_001557204.1

39. 5-Methylthioribose-1-Phosphate Isomerase, EC 5.3.1.23
   5-Methylthio-5-deoxy-D-ribose 1-phosphate ⇌ 5-Methylthio-5-deoxy-D-ribulose 1-phosphate  (cytosol)
   Genes: A1SO_RS21515 or WP_001022015.1

40. L-ProlineNADP+ 5-oxidoreductase, EC 1.5.1.2
   NADP+ + L-proline ⇌ 1-Pyrroline-5-carboxylate + 2 H+ + NADPH  (cytosol)
   Genes: WP_001331506.1 or A1SO_RS19215

41. L-ProlineNAD+ 5-Oxidoreductase, EC 1.5.1.2, 1.5.99.8
   NAD+ + L-proline → 1-Pyrroline-5-carboxylate + 2 H+ + NADH  (cytosol)
   Genes: WP_001331506.1 or A1SO_RS19215

42. Proline Dehydrogenase, EC 1.5.-.-, 1.5.99.8
   FAD + L-proline → 1-Pyrroline-5-carboxylate + FADH2 + H+  (cytosol)
   Genes: A1SO_RS16370

43. Proline dehydrogenase (trans-4-Hydroxy-L-proline), EC 1.5.99.8
   trans-4-hydroxy-L-proline + FAD ⇌ L-1-Pyrroline-3-hydroxy-5-carboxylate + FADH2 + H+  (cytosol)
   Genes: A1SO_RS16370

44. Glutathionylspermidine amidase, EC 3.5.1.78
   Glutathionylspermidine + H2O → Reduced glutathione + Spermidine  (cytosol)
   Genes: A1SO_RS06030

45. Glutathionylspermidine synthetase, EC 6.3.1.8
   ATP + Reduced glutathione + Spermidine → ADP + Glutathionylspermidine + H+ + phosphate  (cytosol)
   Genes: A1SO_RS06030

46. Spermidine acetyltransferase, EC 2.3.1.57
   Acetyl-CoA + Spermidine → N(1)-acetylspermidinium(2+) + CoA + H+  (cytosol)
   Genes: A1SO_RS13630 or WP_001138584.1

47. Spermidine acetyltransferase (N8), EC 2.3.1.57, 2.6.1.29
   Acetyl-CoA + Spermidine → CoA + H+ + N(8)-acetylspermidinium(2+)  (cytosol)
   Genes: WP_001138584.1 or A1SO_RS13630

Genes: A1SO_RS19085, A1SO_RS19365, WP_000069181.1, A1SO_RS00805, WP_001295507.1, WP_001088081.1, WP_000098592.1, WP_000087294.1, A1SO_RS09120, A1SO_RS06685, A1SO_RS01525, A1SO_RS13795, WP_001286588.1, 1182665.3.4997_7.peg, A1SO_RS20395, A1SO_RS06675, WP_000105562.1, A1SO_RS17850, A1SO_RS17855, A1SO_RS19795, A1SO_RS09125, A1SO_RS20950, A1SO_RS17335, A1SO_RS00865, WP_001346533.1, A1SO_RS21890, A1SO_RS22890, A1SO_RS06665, WP_001295380.1, WP_000671170.1, A1SO_RS22525, WP_000978670.1, A1SO_RS09590, A1SO_RS01370, A1SO_RS12840, WP_000989442.1, WP_000037984.1, A1SO_RS18555, A1SO_RS01500, WP_000855406.1, A1SO_RS21895, WP_000661611.1, A1SO_RS19455, WP_000240546.1, WP_000428628.1, A1SO_RS14615, WP_001176294.1, A1SO_RS12365, WP_000462681.1, A1SO_RS16715, A1SO_RS19685, WP_000799949.1, A1SO_RS03850, WP_001289178.1, 1182665.3.980.peg, A1SO_RS06030, WP_000096034.1, A1SO_RS20200, A1SO_RS21515, WP_001022015.1, A1SO_RS21520, WP_001557204.1, 1182665.3.4996_17.peg, WP_001331506.1, A1SO_RS19215, A1SO_RS16370, A1SO_RS00925, WP_000197200.1, A1SO_RS05555, WP_001297164.1, WP_000994978.1, A1SO_RS12850, A1SO_RS12855, WP_000368521.1, A1SO_RS12845, A1SO_RS12835, A1SO_RS13630, WP_001138584.1